Glycerophospholipid metabolism in Mycobacterium avium subsp paratuberculosis JQ5 (part 1 of 2)
Subsystem of AGORA2 Mycobacterium avium subsp paratuberculosis JQ5, a genome-scale metabolic model of Mycobacterium avium subsp paratuberculosis JQ5, version 2.01. It holds 164 reactions and 54 genes.
Reactions are grouped by the subsystem they have in other AGORA2 strains.

1. 1-Alkyl-2-acylglycerol: choline phosphotransferase (AAGPT)
   1-alkyl 2-acylglycerol + CDPcholine ⇌ 1-alkyl 2-acylglycerol 3-phosphocholine + CMP + Water + proton  (cytoplasm)
   Genes: WP_003875874.1

2. 14-methyl-hexa-decanoyl-ACP[acyl-carrier-protein] transferase (AIHPDCOATA), EC 2.3.1.180
   14-methyl-hexa-decanoyl-ACP + Coenzyme A ⇌ acyl carrier protein + fa12coa,Anteiso-C17:0 CoA Anteisoheptadecanoyl-CoA  (cytoplasm)
   Genes: GYW_RS0121435 or GYW_RS0121425

3. 2-methylbutanoyl-CoA[acyl-carrier-protein] transferase (2MBCOATA), EC 2.3.1.180
   2-methylbutanoyl-CoA(4-) + acyl carrier protein ⇌ 2-methylbutanoyl-ACP,2-methylbutyryl-ACP + Coenzyme A  (cytoplasm)
   Genes: GYW_RS0121435 or GYW_RS0121425

4. 12-methyl-tetra-decanoyl-ACP[acyl-carrier-protein] transferase (AIPDCOATA), EC 2.3.1.180
   12-methyl-tetra-decanoyl-ACP + Coenzyme A ⇌ acyl carrier protein + fa4coa,Anteiso-C15:0 CoA Anteisopentadecanoyl-CoA  (cytoplasm)
   Genes: GYW_RS0121435 or GYW_RS0121425

5. 2-methylpropionyl-CoA[acyl-carrier-protein] transferase (IBCOATA), EC 2.3.1.180
   acyl carrier protein + isobutyryl-CoA(4-) ⇌ 2-methylpropionyl-ACP,isobutyryl-ACP + Coenzyme A  (cytoplasm)
   Genes: GYW_RS0121435 or GYW_RS0121425

6. 14-methyl-pentadecanoyl-ACP[acyl-carrier-protein] transferase (IHDCOATA), EC 2.3.1.180
   14-methyl-pentadecanoyl-ACP + Coenzyme A ⇌ acyl carrier protein + fa6coa,Iso-C16:0 CoA Isohexadecanoyl-CoA  (cytoplasm)
   Genes: GYW_RS0121435 or GYW_RS0121425

7. 15-methyl-hexa-decanoyl-ACP[acyl-carrier-protein] transferase (IHPDCOATA), EC 2.3.1.180
   15-methyl-hexa-decanoyl-ACP + Coenzyme A ⇌ acyl carrier protein + fa11coa, Iso-C17:0 CoA Isoheptadecanoyl-CoA  (cytoplasm)
   Genes: GYW_RS0121425 or GYW_RS0121435

8. 13-methyl-tetra-decanoyl-ACP[acyl-carrier-protein] transferase (IPDCOATA), EC 2.3.1.180
   13-methyl-tetra-decanoyl-ACP + Coenzyme A ⇌ acyl carrier protein + fa3coa,Iso-C15:0 CoA Isopentadecanoyl-CoA  (cytoplasm)
   Genes: GYW_RS0121435 or GYW_RS0121425

9. 12-methyl-tridecanoyl-ACP[acyl-carrier-protein] transferase (ITDCOATA), EC 2.3.1.180
   12-methyl-tridecanoyl-ACP + Coenzyme A ⇌ acyl carrier protein + fa1coa,Iso-C14:0 CoA Isotetradecanoyl-CoA  (cytoplasm)
   Genes: GYW_RS0121425 or GYW_RS0121435

10. 3-methylbutanoyl-CoA[acyl-carrier-protein] transferase (IVCOATA), EC 2.3.1.180
   acyl carrier protein + Isovaleryl-CoA ⇌ 3-methylbutanoyl-ACP,isovaleryl-ACP + Coenzyme A  (cytoplasm)
   Genes: GYW_RS0121435 or GYW_RS0121425

11. hexadecanoyl-ACP[acyl-carrier-protein] transferase (PMTCOATA), EC 2.3.1.180
   Coenzyme A + Palmitoyl-ACP (n-C16:0ACP) ⇌ acyl carrier protein + Palmitoyl-CoA (n-C16:0CoA)  (cytoplasm)
   Genes: GYW_RS0121435 or GYW_RS0121425

12. stearyl-ACP[acyl-carrier-protein] transferase (STCOATA), EC 2.3.1.180
   Coenzyme A + Octadecanoyl-ACP (n-C18:0ACP) ⇌ acyl carrier protein + Stearoyl-CoA (n-C18:0CoA)  (cytoplasm)
   Genes: GYW_RS0121425 or GYW_RS0121435

13. tetradecanoyl-ACP[acyl-carrier-protein] transferase (TDCOATA), EC 2.3.1.180
   Coenzyme A + Myristoyl-ACP (n-C14:0ACP) ⇌ acyl carrier protein + Tetradecanoyl-CoA (n-C14:0CoA)  (cytoplasm)
   Genes: GYW_RS0121425 or GYW_RS0121435

14. myristoyl-1-acylglycerol-3-phosphate O-acyltransferase (ACOAAGPAT140), EC 2.3.1.51
   1-tetradecanoyl-sn-glycerol 3-phosphate + Tetradecanoyl-CoA (n-C14:0CoA) → Coenzyme A + 1,2-ditetradecanoyl-sn-glycerol 3-phosphate  (cytoplasm)
   Genes: GYW_RS0101170 or WP_003872250.1 or GYW_RS0119105 or WP_003872315.1 or GYW_RS0100820

15. CDP-diacylglycerol synthetase (n-C14:0) (DASYN140), EC 2.7.7.41
   CTP + proton + 1,2-ditetradecanoyl-sn-glycerol 3-phosphate → CDP-1,2-ditetradecanoylglycerol + Diphosphate  (cytoplasm)
   Genes: WP_003875107.1 or GYW_RS0115380

16. Phosphatidylglycerol synthase (n-C14:0) (PGSA140), EC 2.7.8.5
   CDP-1,2-ditetradecanoylglycerol + Glycerol 3-phosphate → CMP + proton + Phosphatidylglycerophosphate (ditetradecanoyl, n-C14:0)  (cytoplasm)
   Genes: GYW_RS0115845 or WP_003875200.1 or GYW_RS0116705 or WP_003876502.1 or GYW_RS0122545

17. stearoyl-1-acylglycerol-3-phosphate O-acyltransferase (ACOAAGPAT180), EC 2.3.1.51
   1-octadecanoyl-sn-glycerol 3-phosphate + Stearoyl-CoA (n-C18:0CoA) → Coenzyme A + 1,2-dioctadecanoyl-sn-glycerol 3-phosphate  (cytoplasm)
   Genes: GYW_RS0100820 or WP_003872315.1 or WP_003872250.1 or GYW_RS0119105 or GYW_RS0101170

18. CDP-diacylglycerol synthetase (n-C18:0) (DASYN180), EC 2.7.7.41
   CTP + proton + 1,2-dioctadecanoyl-sn-glycerol 3-phosphate → CDP-1,2-dioctadecanoylglycerol + Diphosphate  (cytoplasm)
   Genes: GYW_RS0115380 or WP_003875107.1

19. Phosphatidylglycerol synthase (n-C18:0) (PGSA180), EC 2.7.8.5
   CDP-1,2-dioctadecanoylglycerol + Glycerol 3-phosphate → CMP + proton + Phosphatidylglycerophosphate (dioctadecanoyl, n-C18:0)  (cytoplasm)
   Genes: GYW_RS0122545 or GYW_RS0116705 or WP_003876502.1 or WP_003875200.1 or GYW_RS0115845

20. phosphatidylglycerol phosphate phosphatase (n-C18:0) (PGPP180), EC 3.1.3.27
   Water + Phosphatidylglycerophosphate (dioctadecanoyl, n-C18:0) → Phosphatidylglycerol (dioctadecanoyl, n-C18:0) + hydrogenphosphate  (cytoplasm)

21. stearoyl-cardiolipin synthase (CLPNS180), EC 2.7.8.-
   2 Phosphatidylglycerol (dioctadecanoyl, n-C18:0) ⇌ cardiolipin (tetraoctadecanoyl, n-C18:0) + Glycerol  (cytoplasm)

22. anteisoheptadecanoyl-cardiolipin synthase (CLPNSAI17), EC 2.7.8.-
   2 Phosphatidylglycerol (14-methyl-hexadecanoyl, anteiso-C17) ⇌ cardiolipin (14-methyl-hexadecanoyl, anteiso-C17) + Glycerol  (cytoplasm)

23. isoheptadecanoyl-cardiolipin synthase (CLPNSI17), EC 2.7.8.-
   2 Phosphatidylglycerol (15-methyl-hexadecanoyl, iso-C17) ⇌ cardiolipin (15-methyl-hexadecanoyl, iso-C17) + Glycerol  (cytoplasm)

24. Glycerol Kinase (GLYK), EC 2.7.1.30
   ATP + Glycerol → ADP + Glycerol 3-phosphate + proton  (cytoplasm)
   Genes: GYW_RS0106485 or WP_003873346.1

25. glycerol-3-phosphate acyltransferase (C12:0) (G3PAT120), EC 2.3.1.15
   Dodecanoyl-ACP (n-C12:0ACP) + Glycerol 3-phosphate → 1-acyl-sn-glycerol 3-phosphate(2-) + acyl carrier protein  (cytoplasm)
   Genes: GYW_RS0120835 or WP_003876171.1

26. 1-tetradecanoyl-sn-glycerol 3-phosphate O-acyltransferase (n-C12:0) (AGPAT120), EC 2.3.1.51
   1-acyl-sn-glycerol 3-phosphate(2-) + Dodecanoyl-ACP (n-C12:0ACP) → acyl carrier protein + 1,2-didodecanoyl-sn-glycerol 3-phosphate  (cytoplasm)
   Genes: GYW_RS0119105 or WP_003872250.1 or GYW_RS0101170 or GYW_RS0100820 or WP_003872315.1

27. CDP-diacylglycerol synthetase (n-C12:0) (DASYN120), EC 2.7.7.41
   CTP + proton + 1,2-didodecanoyl-sn-glycerol 3-phosphate → CDP-1,2-didodecanoylglycerol + Diphosphate  (cytoplasm)
   Genes: GYW_RS0115380 or WP_003875107.1

28. Phosphatidylglycerol synthase (n-C12:0) (PGSA120), EC 2.7.8.5
   CDP-1,2-didodecanoylglycerol + Glycerol 3-phosphate → CMP + proton + Phosphatidylglycerophosphate (didodecanoyl, n-C12:0)  (cytoplasm)
   Genes: GYW_RS0116705 or WP_003876502.1 or GYW_RS0122545 or GYW_RS0115845 or WP_003875200.1

29. Lysophospholipase L1 (2-acylglycerophosphotidate, n-C12:0) (LPLIPAL1A120), EC 3.1.1.5
   1-acyl-sn-glycerol 3-phosphate(2-) + Water → laurate + Glycerol 3-phosphate + proton  (cytoplasm)
   Genes: WP_003874908.1 or GYW_RS0110410 or WP_003875887.1 or WP_003875327.1 or GYW_RS0115495

30. glycerol-3-phosphate acyltransferase (C14:0) (G3PAT140), EC 2.3.1.15
   Glycerol 3-phosphate + Myristoyl-ACP (n-C14:0ACP) → 1-tetradecanoyl-sn-glycerol 3-phosphate + acyl carrier protein  (cytoplasm)
   Genes: WP_003876171.1 or GYW_RS0120835

31. 1-tetradecanoyl-sn-glycerol 3-phosphate O-acyltransferase (n-C14:0) (AGPAT140), EC 2.3.1.51
   1-tetradecanoyl-sn-glycerol 3-phosphate + Myristoyl-ACP (n-C14:0ACP) → acyl carrier protein + 1,2-ditetradecanoyl-sn-glycerol 3-phosphate  (cytoplasm)
   Genes: GYW_RS0100820 or WP_003872315.1 or GYW_RS0119105 or WP_003872250.1 or GYW_RS0101170

32. Lysophospholipase L1 (2-acylglycerophosphotidate, n-C14:0) (LPLIPAL1A140), EC 3.1.1.5
   1-tetradecanoyl-sn-glycerol 3-phosphate + Water → Glycerol 3-phosphate + proton + tetradecanoate (n-C14:0)  (cytoplasm)
   Genes: WP_003875887.1 or GYW_RS0110410 or WP_003874908.1 or GYW_RS0115495 or WP_003875327.1

33. glycerol-3-phosphate acyltransferase (C14:1) (G3PAT141), EC 2.3.1.15
   Glycerol 3-phosphate + cis-tetradec-7-enoyl-[acyl-carrier protein] (n-C14:1) → 1-tetradec-7-enoyl-sn-glycerol 3-phosphate + acyl carrier protein  (cytoplasm)
   Genes: GYW_RS0120835 or WP_003876171.1

34. 1-tetradec-7-enoyl-sn-glycerol 3-phosphate O-acyltransferase (n-C14:1) (AGPAT141), EC 2.3.1.51
   1-tetradec-7-enoyl-sn-glycerol 3-phosphate + cis-tetradec-7-enoyl-[acyl-carrier protein] (n-C14:1) → acyl carrier protein + 1,2-ditetradec-7-enoyl-sn-glycerol 3-phosphate  (cytoplasm)
   Genes: GYW_RS0101170 or GYW_RS0119105 or WP_003872250.1 or WP_003872315.1 or GYW_RS0100820

35. CDP-diacylglycerol synthetase (n-C14:1) (DASYN141), EC 2.7.7.41
   CTP + proton + 1,2-ditetradec-7-enoyl-sn-glycerol 3-phosphate → CDP-1,2-ditetradec-7-enoylglycerol + Diphosphate  (cytoplasm)
   Genes: WP_003875107.1 or GYW_RS0115380

36. Phosphatidylglycerol synthase (n-C14:1) (PGSA141), EC 2.7.8.5
   CDP-1,2-ditetradec-7-enoylglycerol + Glycerol 3-phosphate → CMP + proton + Phosphatidylglycerophosphate (ditetradec-7-enoyl, n-C14:1)  (cytoplasm)
   Genes: GYW_RS0116705 or WP_003876502.1 or GYW_RS0122545 or GYW_RS0115845 or WP_003875200.1

37. Lysophospholipase L1 (2-acylglycerophosphotidate, n-C14:1) (LPLIPAL1A141), EC 3.1.1.5
   1-tetradec-7-enoyl-sn-glycerol 3-phosphate + Water → Glycerol 3-phosphate + proton + tetradecenoate (n-C14:1)  (cytoplasm)
   Genes: GYW_RS0115495 or WP_003875327.1 or WP_003875887.1 or GYW_RS0110410 or WP_003874908.1

38. glycerol-3-phosphate acyltransferase (C16:0) (G3PAT160), EC 2.3.1.15
   Glycerol 3-phosphate + Palmitoyl-ACP (n-C16:0ACP) → 1-hexadecanoyl-sn-glycerol 3-phosphate + acyl carrier protein  (cytoplasm)
   Genes: WP_003876171.1 or GYW_RS0120835

39. palmitoyl-1-acylglycerol-3-phosphate O-acyltransferase (ACOAAGPAT160), EC 2.3.1.51
   1-hexadecanoyl-sn-glycerol 3-phosphate + Palmitoyl-CoA (n-C16:0CoA) → Coenzyme A + 1,2-dihexadecanoyl-sn-glycerol 3-phosphate  (cytoplasm)
   Genes: WP_003872315.1 or GYW_RS0100820 or GYW_RS0101170 or WP_003872250.1 or GYW_RS0119105

40. CDP-diacylglycerol synthetase (n-C16:0) (DASYN160), EC 2.7.7.41
   CTP + proton + 1,2-dihexadecanoyl-sn-glycerol 3-phosphate → CDP-1,2-dihexadecanoylglycerol + Diphosphate  (cytoplasm)
   Genes: WP_003875107.1 or GYW_RS0115380

41. Phosphatidylglycerol synthase (n-C16:0) (PGSA160), EC 2.7.8.5
   CDP-1,2-dihexadecanoylglycerol + Glycerol 3-phosphate → CMP + proton + Phosphatidylglycerophosphate (dihexadecanoyl, n-C16:0)  (cytoplasm)
   Genes: GYW_RS0115845 or WP_003875200.1 or WP_003876502.1 or GYW_RS0116705 or GYW_RS0122545

42. 1-hexadecanoyl-sn-glycerol 3-phosphate O-acyltransferase (n-C16:0) (AGPAT160), EC 2.3.1.51
   1-hexadecanoyl-sn-glycerol 3-phosphate + Palmitoyl-ACP (n-C16:0ACP) → acyl carrier protein + 1,2-dihexadecanoyl-sn-glycerol 3-phosphate  (cytoplasm)
   Genes: WP_003872250.1 or GYW_RS0119105 or GYW_RS0101170 or GYW_RS0100820 or WP_003872315.1

43. Lysophospholipase L1 (2-acylglycerophosphotidate, n-C16:0) (LPLIPAL1A160), EC 3.1.1.5
   1-hexadecanoyl-sn-glycerol 3-phosphate + Water → Glycerol 3-phosphate + proton + Hexadecanoate (n-C16:0)  (cytoplasm)
   Genes: WP_003874908.1 or GYW_RS0110410 or WP_003875887.1 or WP_003875327.1 or GYW_RS0115495

44. glycerol-3-phosphate acyltransferase (C16:1) (G3PAT161), EC 2.3.1.15
   Glycerol 3-phosphate + cis-hexadec-9-enoyl-[acyl-carrier protein] (n-C16:1) → 1-hexadec-9-enoyl-sn-glycerol 3-phosphate + acyl carrier protein  (cytoplasm)
   Genes: WP_003876171.1 or GYW_RS0120835

45. 1-hexadec-7-enoyl-sn-glycerol 3-phosphate O-acyltransferase (n-C16:1) (AGPAT161), EC 2.3.1.51
   1-hexadec-9-enoyl-sn-glycerol 3-phosphate + cis-hexadec-9-enoyl-[acyl-carrier protein] (n-C16:1) → acyl carrier protein + 1,2-dihexadec-9-enoyl-sn-glycerol 3-phosphate  (cytoplasm)
   Genes: GYW_RS0100820 or WP_003872315.1 or GYW_RS0119105 or WP_003872250.1 or GYW_RS0101170

46. CDP-diacylglycerol synthetase (n-C16:1) (DASYN161), EC 2.7.7.41
   CTP + proton + 1,2-dihexadec-9-enoyl-sn-glycerol 3-phosphate → CDP-1,2-dihexadec-9-enoylglycerol + Diphosphate  (cytoplasm)
   Genes: GYW_RS0115380 or WP_003875107.1

47. Phosphatidylglycerol synthase (n-C16:1) (PGSA161), EC 2.7.8.5
   CDP-1,2-dihexadec-9-enoylglycerol + Glycerol 3-phosphate → CMP + proton + Phosphatidylglycerophosphate (dihexadec-9-enoyl, n-C16:1)  (cytoplasm)
   Genes: GYW_RS0116705 or WP_003876502.1 or GYW_RS0122545 or GYW_RS0115845 or WP_003875200.1

48. Lysophospholipase L1 (2-acylglycerophosphotidate, n-C16:1) (LPLIPAL1A161), EC 3.1.1.5
   1-hexadec-9-enoyl-sn-glycerol 3-phosphate + Water → Glycerol 3-phosphate + proton + Hexadecenoate (n-C16:1)  (cytoplasm)
   Genes: GYW_RS0115495 or WP_003875327.1 or WP_003875887.1 or GYW_RS0110410 or WP_003874908.1

49. glycerol-3-phosphate acyltransferase (C18:0) (G3PAT180), EC 2.3.1.15
   Glycerol 3-phosphate + Octadecanoyl-ACP (n-C18:0ACP) → 1-octadecanoyl-sn-glycerol 3-phosphate + acyl carrier protein  (cytoplasm)
   Genes: WP_003876171.1 or GYW_RS0120835

50. 1-octadecanoyl-sn-glycerol 3-phosphate O-acyltransferase (n-C18:0) (AGPAT180), EC 2.3.1.51
   1-octadecanoyl-sn-glycerol 3-phosphate + Octadecanoyl-ACP (n-C18:0ACP) → acyl carrier protein + 1,2-dioctadecanoyl-sn-glycerol 3-phosphate  (cytoplasm)
   Genes: WP_003872315.1 or GYW_RS0100820 or GYW_RS0101170 or WP_003872250.1 or GYW_RS0119105

51. Phosphatidate phosphatase (n-C18:0) (PAPA180), EC 3.1.3.4
   Water + 1,2-dioctadecanoyl-sn-glycerol 3-phosphate → 1,2-Diacyl-sn-glycerol (dioctadecanoyl, n-C18:0) + hydrogenphosphate  (cytoplasm)

52. diacylglycerol kinase (n-C18:0) (DAGK180), EC 2.7.1.107
   1,2-Diacyl-sn-glycerol (dioctadecanoyl, n-C18:0) + ATP → ADP + proton + 1,2-dioctadecanoyl-sn-glycerol 3-phosphate  (cytoplasm)
   Genes: WP_003874608.1 or WP_003872377.1 or WP_003874191.1

53. Lysophospholipase L1 (2-acylglycerophosphotidate, n-C18:0) (LPLIPAL1A180), EC 3.1.1.5
   1-octadecanoyl-sn-glycerol 3-phosphate + Water → Glycerol 3-phosphate + proton + octadecanoate (n-C18:0)  (cytoplasm)
   Genes: WP_003874908.1 or GYW_RS0110410 or WP_003875887.1 or WP_003875327.1 or GYW_RS0115495

54. glycerol-3-phosphate acyltransferase (C18:1) (G3PAT181), EC 2.3.1.15
   Glycerol 3-phosphate + cis-octadec-11-enoyl-[acyl-carrier protein] (n-C18:1) → 1-octadec-11-enoyl-sn-glycerol 3-phosphate + acyl carrier protein  (cytoplasm)
   Genes: GYW_RS0120835 or WP_003876171.1

55. 1-octadec-7-enoyl-sn-glycerol 3-phosphate O-acyltransferase (n-C18:1) (AGPAT181), EC 2.3.1.51
   1-octadec-11-enoyl-sn-glycerol 3-phosphate + cis-octadec-11-enoyl-[acyl-carrier protein] (n-C18:1) → acyl carrier protein + 1,2-dioctadec-11-enoyl-sn-glycerol 3-phosphate  (cytoplasm)
   Genes: WP_003872315.1 or GYW_RS0100820 or GYW_RS0101170 or WP_003872250.1 or GYW_RS0119105

56. CDP-diacylglycerol synthetase (n-C18:1) (DASYN181), EC 2.7.7.41
   CTP + proton + 1,2-dioctadec-11-enoyl-sn-glycerol 3-phosphate → CDP-1,2-dioctadec-11-enoylglycerol + Diphosphate  (cytoplasm)
   Genes: GYW_RS0115380 or WP_003875107.1

57. Phosphatidylglycerol synthase (n-C18:1) (PGSA181), EC 2.7.8.5
   CDP-1,2-dioctadec-11-enoylglycerol + Glycerol 3-phosphate → CMP + proton + Phosphatidylglycerophosphate (dioctadec-11-enoyl, n-C18:1)  (cytoplasm)
   Genes: GYW_RS0122545 or GYW_RS0116705 or WP_003876502.1 or WP_003875200.1 or GYW_RS0115845

58. Lysophospholipase L1 (2-acylglycerophosphotidate, n-C18:1) (LPLIPAL1A181), EC 3.1.1.5
   1-octadec-11-enoyl-sn-glycerol 3-phosphate + Water → Glycerol 3-phosphate + proton + octadecenoate (n-C18:1)  (cytoplasm)
   Genes: WP_003875887.1 or WP_003874908.1 or GYW_RS0110410 or GYW_RS0115495 or WP_003875327.1

59. anteisopentadecanoyl-glycerol-3-phosphate O-acyltransferase (G3PATAI15), EC 2.3.1.15
   fa4coa,Anteiso-C15:0 CoA Anteisopentadecanoyl-CoA + Glycerol 3-phosphate + proton → 1-anteisopentadecanoyl-sn-glycerol 3-phosphate (12-methyl-tetradecanoyl, anteiso-C15) + Coenzyme A  (cytoplasm)
   Genes: GYW_RS0120835 or WP_003876171.1

60. anteisopentadecanoyl-1-acylglycerol-3-phosphate O-acyltransferase (ACOAAGPATAI15), EC 2.3.1.51
   1-anteisopentadecanoyl-sn-glycerol 3-phosphate (12-methyl-tetradecanoyl, anteiso-C15) + fa4coa,Anteiso-C15:0 CoA Anteisopentadecanoyl-CoA → Coenzyme A + proton + 1,2-dianteisopentadecanoyl-sn-glycerol 3-phosphate (12-methyl-tetradecanoyl, anteiso-C15)  (cytoplasm)
   Genes: WP_003872315.1 or GYW_RS0100820 or GYW_RS0101170 or WP_003872250.1 or GYW_RS0119105

61. anteisopentadecanoyl-phosphatidate cytidylyltransferase (DASYNAI15), EC 2.7.7.41
   CTP + proton + 1,2-dianteisopentadecanoyl-sn-glycerol 3-phosphate (12-methyl-tetradecanoyl, anteiso-C15) → CDP-1,2-dianteisopentadecanoylglycerol (12-methyl-tetradecanoyl, anteiso-C15) + Diphosphate  (cytoplasm)
   Genes: WP_003875107.1 or GYW_RS0115380

62. anteisopentadecanoyl-CDPdiacylglycerolsn-glycerol-3-phosphate 3-phosphatidyltransferase (PGSAAI15), EC 2.7.8.5
   CDP-1,2-dianteisopentadecanoylglycerol (12-methyl-tetradecanoyl, anteiso-C15) + Glycerol 3-phosphate → CMP + proton + Phosphatidylglycerophosphate (12-methyl-tetradecanoyl, anteiso-C15)  (cytoplasm)
   Genes: GYW_RS0115845 or WP_003875200.1 or GYW_RS0116705 or WP_003876502.1 or GYW_RS0122545

63. anteisoheptadecanoyl-glycerol-3-phosphate O-acyltransferase (G3PATAI17), EC 2.3.1.15
   fa12coa,Anteiso-C17:0 CoA Anteisoheptadecanoyl-CoA + Glycerol 3-phosphate → 1-anteisoheptadecanoyl-sn-glycerol 3-phosphate (14-methyl-hexadecanoyl, anteiso-C17) + Coenzyme A  (cytoplasm)
   Genes: GYW_RS0120835 or WP_003876171.1

64. anteisoheptadecanoyl-1-acylglycerol-3-phosphate O-acyltransferase (ACOAAGPATAI17), EC 2.3.1.51
   1-anteisoheptadecanoyl-sn-glycerol 3-phosphate (14-methyl-hexadecanoyl, anteiso-C17) + fa12coa,Anteiso-C17:0 CoA Anteisoheptadecanoyl-CoA → Coenzyme A + 1,2-dianteisoheptadecanoyl-sn-glycerol 3-phosphate (14-methyl-hexadecanoyl, anteiso-C17)  (cytoplasm)
   Genes: WP_003872250.1 or GYW_RS0119105 or GYW_RS0101170 or GYW_RS0100820 or WP_003872315.1

65. anteisoheptadecanoyl-phosphatidate cytidylyltransferase (DASYNAI17), EC 2.7.7.41
   CTP + proton + 1,2-dianteisoheptadecanoyl-sn-glycerol 3-phosphate (14-methyl-hexadecanoyl, anteiso-C17) → CDP-1,2-dianteisoheptadecanoylglycerol (14-methyl-hexadecanoyl, anteiso-C17) + Diphosphate  (cytoplasm)
   Genes: GYW_RS0115380 or WP_003875107.1

66. anteisoheptadecanoyl-CDPdiacylglycerolsn-glycerol-3-phosphate 3-phosphatidyltransferase (PGSAAI17), EC 2.7.8.5
   CDP-1,2-dianteisoheptadecanoylglycerol (14-methyl-hexadecanoyl, anteiso-C17) + Glycerol 3-phosphate → CMP + proton + Phosphatidylglycerophosphate (14-methyl-hexadecanoyl, anteiso-C17)  (cytoplasm)
   Genes: WP_003876502.1 or GYW_RS0116705 or GYW_RS0122545 or GYW_RS0115845 or WP_003875200.1

67. anteisoheptadecanoyl-Phosphatidylglycerophosphate phosphohydrolase (PGPPAI17), EC 3.1.3.27
   Water + Phosphatidylglycerophosphate (14-methyl-hexadecanoyl, anteiso-C17) → Phosphatidylglycerol (14-methyl-hexadecanoyl, anteiso-C17) + hydrogenphosphate  (cytoplasm)

68. anteisoheptadecanoyl-CDPdiacylglycerol-serine O-phosphatidyltransferase (PSSAAI17), EC 2.7.8.8
   CDP-1,2-dianteisoheptadecanoylglycerol (14-methyl-hexadecanoyl, anteiso-C17) + L-serine → CMP + proton + Phosphatidylserine (14-methyl-hexadecanoyl, anteiso-C17)  (cytoplasm)

69. anteisoheptadecanoyl-phosphatidylserine decarboxylase (PSDAI17), EC 4.1.1.65
   proton + Phosphatidylserine (14-methyl-hexadecanoyl, anteiso-C17) → Carbon dioxide + Phosphatidylethanolamine (14-methyl-hexadecanoyl, anteiso-C17)  (cytoplasm)
   Genes: WP_050542770.1 or GYW_RS25670

70. anteisoheptadecanoyl-phosphatidic acid phosphatase (PAAI17P), EC 3.1.3.4
   Water + 1,2-dianteisoheptadecanoyl-sn-glycerol 3-phosphate (14-methyl-hexadecanoyl, anteiso-C17) → 1,2-Dianteisoheptadecanoyl-sn-glycerol + hydrogenphosphate  (cytoplasm)

71. anteisoheptadecanoyl-UDP-glucosyltransferase (monoglucosyl) (AIHDUDPMG)
   1,2-Dianteisoheptadecanoyl-sn-glycerol + UDPglucose ⇌ proton + Monoglucosyl-1,2 dianteisoheptadecanoylglycerol + UDP  (cytoplasm)

72. anteisoheptadecanoyl-UDP-glucosyltransferase (diglucosyl) (AIHDUPDG)
   Monoglucosyl-1,2 dianteisoheptadecanoylglycerol + UDPglucose ⇌ Diglucosyl-1,2 dianteisoheptadecanoylglycerol + proton + UDP  (cytoplasm)

73. anteisoheptadecanoyl-Diacylglycerol kinase (IAHDGK), EC 2.7.1.107
   1,2-Dianteisoheptadecanoyl-sn-glycerol + ATP → ADP + proton + 1,2-dianteisoheptadecanoyl-sn-glycerol 3-phosphate (14-methyl-hexadecanoyl, anteiso-C17)  (cytoplasm)
   Genes: WP_003874608.1 or WP_003874191.1 or WP_003872377.1

74. isotetradecanoyl-glycerol-3-phosphate O-acyltransferase (G3PATI14), EC 2.3.1.15
   Glycerol 3-phosphate + proton + fa1coa,Iso-C14:0 CoA Isotetradecanoyl-CoA → 1-isotetradecanoyl-sn-glycerol 3-phosphate (12-methyl-tridecanoyl, iso-C14) + Coenzyme A  (cytoplasm)
   Genes: WP_003876171.1 or GYW_RS0120835

75. isotetradecanoyl-1-acylglycerol-3-phosphate O-acyltransferase (ACOAAGPATI14), EC 2.3.1.51
   1-isotetradecanoyl-sn-glycerol 3-phosphate (12-methyl-tridecanoyl, iso-C14) + fa1coa,Iso-C14:0 CoA Isotetradecanoyl-CoA → Coenzyme A + proton + 1,2-diisotetradecanoyl-sn-glycerol 3-phosphate (12-methyl-tridecanoyl, iso-C14)  (cytoplasm)
   Genes: GYW_RS0101170 or WP_003872250.1 or GYW_RS0119105 or WP_003872315.1 or GYW_RS0100820

76. isotetradecanoyl-phosphatidate cytidylyltransferase (DASYNI14), EC 2.7.7.41
   CTP + proton + 1,2-diisotetradecanoyl-sn-glycerol 3-phosphate (12-methyl-tridecanoyl, iso-C14) → CDP-1,2-diisotetradecanoylglycerol (12-methyl-tridecanoyl, iso-C14) + Diphosphate  (cytoplasm)
   Genes: WP_003875107.1 or GYW_RS0115380

77. isotetradecanoyl-CDPdiacylglycerolsn-glycerol-3-phosphate 3-phosphatidyltransferase (PGSAI14), EC 2.7.8.5
   CDP-1,2-diisotetradecanoylglycerol (12-methyl-tridecanoyl, iso-C14) + Glycerol 3-phosphate → CMP + proton + Phosphatidylglycerophosphate (12-methyltridecanoyl, iso-C14)  (cytoplasm)
   Genes: WP_003876502.1 or GYW_RS0116705 or GYW_RS0122545 or GYW_RS0115845 or WP_003875200.1

78. isopentadecanoyl-glycerol-3-phosphate O-acyltransferase (G3PATI15), EC 2.3.1.15
   Glycerol 3-phosphate + proton + fa3coa,Iso-C15:0 CoA Isopentadecanoyl-CoA → 1-isopentadecanoyl-sn-glycerol 3-phosphate (13-methyl-tetradecanoyl, iso-C15) + Coenzyme A  (cytoplasm)
   Genes: GYW_RS0120835 or WP_003876171.1

79. isopentadecanoyl-1-acylglycerol-3-phosphate O-acyltransferase (ACOAAGPATI15), EC 2.3.1.51
   1-isopentadecanoyl-sn-glycerol 3-phosphate (13-methyl-tetradecanoyl, iso-C15) + fa3coa,Iso-C15:0 CoA Isopentadecanoyl-CoA → Coenzyme A + proton + 1,2-diisopentadecanoyl-sn-glycerol 3-phosphate (13-methyl-tetradecanoyl, iso-C15)  (cytoplasm)
   Genes: GYW_RS0100820 or WP_003872315.1 or GYW_RS0119105 or WP_003872250.1 or GYW_RS0101170

80. isopentadecanoyl-phosphatidate cytidylyltransferase (DASYNI15), EC 2.7.7.41
   CTP + proton + 1,2-diisopentadecanoyl-sn-glycerol 3-phosphate (13-methyl-tetradecanoyl, iso-C15) → CDP-1,2-diisopentadecanoylglycerol (13-methyl-tetradecanoyl, iso-C15) + Diphosphate  (cytoplasm)
   Genes: GYW_RS0115380 or WP_003875107.1

81. isopentadecanoyl-CDPdiacylglycerolsn-glycerol-3-phosphate 3-phosphatidyltransferase (PGSAI15), EC 2.7.8.5
   CDP-1,2-diisopentadecanoylglycerol (13-methyl-tetradecanoyl, iso-C15) + Glycerol 3-phosphate → CMP + proton + Phosphatidylglycerophosphate (13-methyltetradecanoyl, iso-C15)  (cytoplasm)
   Genes: GYW_RS0116705 or WP_003876502.1 or GYW_RS0122545 or GYW_RS0115845 or WP_003875200.1

82. isohexadecanoyl-glycerol-3-phosphate O-acyltransferase (G3PATI16), EC 2.3.1.15
   Glycerol 3-phosphate + proton + fa6coa,Iso-C16:0 CoA Isohexadecanoyl-CoA → 1-isohexadecanoyl-sn-glycerol 3-phosphate (14-methyl-pentadecanoyl, iso-C16) + Coenzyme A  (cytoplasm)
   Genes: GYW_RS0120835 or WP_003876171.1

83. isohexadecanoyl-1-acylglycerol-3-phosphate O-acyltransferase (ACOAAGPATI16), EC 2.3.1.51
   1-isohexadecanoyl-sn-glycerol 3-phosphate (14-methyl-pentadecanoyl, iso-C16) + fa6coa,Iso-C16:0 CoA Isohexadecanoyl-CoA → Coenzyme A + proton + 1,2-diisohexadecanoyl-sn-glycerol 3-phosphate (14-methyl-pentadecanoyl, iso-C16)  (cytoplasm)
   Genes: GYW_RS0100820 or WP_003872315.1 or WP_003872250.1 or GYW_RS0119105 or GYW_RS0101170